One subsystem of Geobacter_mE_1_ex (diana-sz/community_ecms), a genome-scale metabolic model of an organism or community that the file does not name: 563 reactions (part 1 of 3).

- Acetate [extracellular space] + H+ [extracellular space] ⇌ Acetate [cytosol] + H+ [cytosol]. ACt2, no gene assigned.
- Acetate + ATP C10H12N5O13P3 ⇌ Acetyl phosphate + ADP C10H12N5O10P2 in the cytosol. Acetate kinase (EC 2.7.2.1, 2.7.2.15), no gene assigned.
- Acetyl-CoA + Phosphate ⇌ Acetyl phosphate + Coenzyme A in the cytosol. Phosphotransacetylase (EC 2.3.1.8), no gene assigned.
- Acetate + Succinyl-CoA → Acetyl-CoA + Succinate in the cytosol. ATO, no gene assigned.
- Acetyl-CoA + Acyl carrier Protein → Acetyl acyl-carrier protein + Coenzyme A in the cytosol. AACPAT, no gene assigned.
- Acetyl acyl-carrier protein + H+ + Malonyl acyl carrier protein → Acetoacetyl acyl carrier protein + Acyl carrier Protein + CO2 in the cytosol. ACMAT1, no gene assigned.
- Acetoacetyl acyl carrier protein + H+ + Nicotinamide adenine dinucleotide phosphate - reduced → 3R 3 Hydroxybutanoyl acyl carrier protein + Nicotinamide adenine dinucleotide phosphate in the cytosol. 3R 3 Hydroxybutanoyl acyl carrier proteinNADP oxidoreductase, no gene assigned.
- 3R 3 Hydroxybutanoyl acyl carrier protein → But 2 enoyl acyl carrier protein + H2O in the cytosol. 3R 3 Hydroxybutanoyl acyl carrier protein hydro lyase, no gene assigned.
- But 2 enoyl acyl carrier protein + H+ + Nicotinamide adenine dinucleotide - reduced → Butyryl acyl carrier protein + Nicotinamide adenine dinucleotide in the cytosol. Butyryl acyl carrier proteinmalonyl CoA C acyltransferase, no gene assigned.
- Butyryl acyl carrier protein + H+ + Malonyl acyl carrier protein → 3 Oxohexanoyl acyl carrier protein + Acyl carrier Protein + CO2 in the cytosol. Butyryl acyl carrier proteinmalonyl acyl carrier proteinC acyltransferase decarboxylating, no gene assigned.
- 3 Oxohexanoyl acyl carrier protein + H+ + Nicotinamide adenine dinucleotide phosphate - reduced → 3 Hydroxyhexanoyl acp + Nicotinamide adenine dinucleotide phosphate in the cytosol. 3R 3 Hydroxyhexanoyl acyl carrier proteinNADP oxidoreductase, no gene assigned.
- 3 Hydroxyhexanoyl acp → Trans Hex 2 enoyl acp + H2O in the cytosol. 3R 3 Hydroxybutanoyl acyl carrier protein hydro lyase, no gene assigned.
- Trans Hex 2 enoyl acp + H+ + Nicotinamide adenine dinucleotide - reduced → Hexanoyl acyl carrier protein + Nicotinamide adenine dinucleotide in the cytosol. Hexanoyl acyl carrier proteinmalonyl CoA C acyltransferase, no gene assigned.
- H+ + Hexanoyl acyl carrier protein + Malonyl acyl carrier protein → 3 Oxooctanoyl acyl carrier protein + Acyl carrier Protein + CO2 in the cytosol. Hexanoyl acyl carrier proteinmalonyl acyl carrier protein C acyltransferase, no gene assigned.
- 3 Oxooctanoyl acyl carrier protein + H+ + Nicotinamide adenine dinucleotide phosphate - reduced → 3 Hydroxyoctanoyl acyl carrier protein + Nicotinamide adenine dinucleotide phosphate in the cytosol. 3R 3 Hydroxyoctanoyl acyl carrier proteinNADP oxidoreductase, no gene assigned.
- 3 Hydroxyoctanoyl acyl carrier protein → Trans Oct 2 enoyl acp + H2O in the cytosol. 3R 3 Hydroxybutanoyl acyl carrier protein hydro lyase, no gene assigned.
- Trans Oct 2 enoyl acp + H+ + Nicotinamide adenine dinucleotide - reduced → Nicotinamide adenine dinucleotide + Octanoyl acyl carrier protein in the cytosol. Octanoyl acyl carrier proteinmalonyl CoA C acyltransferase, no gene assigned.
- H+ + Malonyl acyl carrier protein + Octanoyl acyl carrier protein → 3 Oxodecanoyl acyl carrier protein + Acyl carrier Protein + CO2 in the cytosol. Octanoyl acyl carrier proteinmalonyl acyl carrier protein C acyltransferase decarboxylating, no gene assigned.
- 3 Oxodecanoyl acyl carrier protein + H+ + Nicotinamide adenine dinucleotide phosphate - reduced → 3R 3 Hydroxydecanoyl acyl carrier protein + Nicotinamide adenine dinucleotide phosphate in the cytosol. 3R 3 Hydroxydecanoyl acyl carrier proteinNADP oxidoreductase, no gene assigned.
- 3R 3 Hydroxydecanoyl acyl carrier protein → Trans Dec 2 enoyl acyl carrier protein + H2O in the cytosol. 3R 3 Hydroxybutanoyl acyl carrier protein hydro lyase, no gene assigned.
- Trans Dec 2 enoyl acyl carrier protein + H+ + Nicotinamide adenine dinucleotide - reduced → Decanoyl acyl carrier protein + Nicotinamide adenine dinucleotide in the cytosol. Decanoyl acyl carrier proteinmalonyl CoA C acyltransferase, no gene assigned.
- Decanoyl acyl carrier protein + H+ + Malonyl acyl carrier protein → 3 Oxododecanoyl acyl carrier protein + Acyl carrier Protein + CO2 in the cytosol. Decanoyl acyl carrier proteinmalonyl acyl carrier protein C acyltransferase, no gene assigned.
- 3 Oxododecanoyl acyl carrier protein + H+ + Nicotinamide adenine dinucleotide phosphate - reduced → 3 Hydroxydodecanoyl acyl carrier protein + Nicotinamide adenine dinucleotide phosphate in the cytosol. 3R 3 Hydroxydodecanoyl acyl carrier proteinNADP oxidoreductase, no gene assigned.
- 3 Hydroxydodecanoyl acyl carrier protein → Trans Dodec 2 enoyl acyl carrier protein + H2O in the cytosol. 3R 3 Hydroxybutanoyl acyl carrier protein hydro lyase, no gene assigned.
- Trans Dodec 2 enoyl acyl carrier protein + H+ + Nicotinamide adenine dinucleotide - reduced → Dodecanoyl acyl carrier protein + Nicotinamide adenine dinucleotide in the cytosol. Dodecanoyl acyl carrier protein malonyl CoA C acyltransferase, no gene assigned.
- Dodecanoyl acyl carrier protein + H+ + Malonyl acyl carrier protein → 3 Oxotetradecanoyl acyl carrier protein + Acyl carrier Protein + CO2 in the cytosol. Dodecanoyl acyl carrier proteinmalonyl acyl carrier protein C acyltransferase, no gene assigned.
- 3 Oxotetradecanoyl acyl carrier protein + H+ + Nicotinamide adenine dinucleotide phosphate - reduced → 3R 3 Hydroxytetradecanoyl acyl carrier protein + Nicotinamide adenine dinucleotide phosphate in the cytosol. 3R 3 Hydroxytetradecanoyl acyl carrier proteinNADP oxidoreductase, no gene assigned.
- 3R 3 Hydroxytetradecanoyl acyl carrier protein → Trans Tetradec 2 enoyl acyl carrier protein + H2O in the cytosol. 3R 3 Hydroxypalmitoyl acyl carrier protein hydro lyase, no gene assigned.
- Trans Tetradec 2 enoyl acyl carrier protein + H+ + Nicotinamide adenine dinucleotide - reduced → Nicotinamide adenine dinucleotide + Tetradecanoyl acyl carrier protein in the cytosol. Tetradecanoyl acyl carrier proteinmalonyl CoA C acyltransferase, no gene assigned.
- H+ + Malonyl acyl carrier protein + Tetradecanoyl acyl carrier protein → 3 Oxohexadecanoyl acp + Acyl carrier Protein + CO2 in the cytosol. Tetradecanoyl acyl carrier proteinmalonyl acyl carrier protein C acyltransferase, no gene assigned.
- 3 Oxohexadecanoyl acp + H+ + Nicotinamide adenine dinucleotide phosphate - reduced → 3R 3 Hydroxypalmitoyl acyl carrier protein + Nicotinamide adenine dinucleotide phosphate in the cytosol. 3R 3 Hydroxypalmitoyl acyl carrier proteinNADP oxidoreductase, no gene assigned.
- 3R 3 Hydroxypalmitoyl acyl carrier protein → Trans Hexadec 2 enoyl acyl carrier protein + H2O in the cytosol. 3R 3 Hydroxypalmitoyl acyl carrier protein hydro lyase, no gene assigned.
- Trans Hexadec 2 enoyl acyl carrier protein + H+ + Nicotinamide adenine dinucleotide - reduced → Hexadecanoyl acyl carrier protein + Nicotinamide adenine dinucleotide in the cytosol. Hexadecanoyl acyl carrier proteinmalonyl CoA C acyltransferase, no gene assigned.
- H2O + Hexadecanoyl acyl carrier protein → Acyl carrier Protein + H+ + Hexadecanoate (n-C16:0) in the cytosol. HDACPHL, no gene assigned.
- Acyl carrier Protein + Malonyl CoA → Coenzyme A + Malonyl acyl carrier protein in the cytosol. Malonyl CoAacyl carrier protein S malonyltransferase, no gene assigned.
- H+ + Hexadecanoyl acyl carrier protein + Malonyl acyl carrier protein → 3 Oxooctadecanoyl acp + Acyl carrier Protein + CO2 in the cytosol. Hexadecanoyl acyl carrier proteinmalonyl acyl carrier protein C acyltransferase, no gene assigned.
- 3 Oxooctadecanoyl acp + H+ + Nicotinamide adenine dinucleotide phosphate - reduced → 3R 3 Hydroxyoctadecanoyl acyl carrier protein + Nicotinamide adenine dinucleotide phosphate in the cytosol. 3R 3 Hydroxyoctadecanoyl acyl carrier proteinNADP oxidoreductase, no gene assigned.
- 3R 3 Hydroxyoctadecanoyl acyl carrier protein → Trans Octadec 2 enoyl acyl carrier protein + H2O in the cytosol. 3R 3 Hydroxyoctadecanoyl acyl carrier protein hydro lyase, no gene assigned.
- Trans Octadec 2 enoyl acyl carrier protein + H+ + Nicotinamide adenine dinucleotide - reduced → Nicotinamide adenine dinucleotide + Octadecanoyl acyl carrier protein in the cytosol. Octadecanoyl acyl carrier proteinmalonyl CoA C acyltransferase, no gene assigned.
- H2O + Octadecanoyl acyl carrier protein → Acyl carrier Protein + H+ + Octadecanoate (n-C18:0) in the cytosol. ODACPHL, no gene assigned.
- Acyl carrier Protein + H+ + UDP-2,3-bis(3-hydroxytetradecanoyl)glucosamine ⇌ 3R 3 Hydroxytetradecanoyl acyl carrier protein + UDP-3-O-(3-hydroxytetradecanoyl)-D-glucosamine in the cytosol. UGSAT, no gene assigned.
- 3R 3 Hydroxytetradecanoyl acyl carrier protein + UDP-N-acetyl-D-glucosamine → Acyl carrier Protein + UDP-3-O-(3-hydroxytetradecanoyl)-N-acetylglucosamine in the cytosol. UACAT, no gene assigned.
- H2O + UDP-3-O-(3-hydroxytetradecanoyl)-N-acetylglucosamine → Acetate + UDP-3-O-(3-hydroxytetradecanoyl)-D-glucosamine in the cytosol. UDP-3-O-acetylglucosamine deacetylase (EC 3.5.1.108), no gene assigned.
- O Acetyl L homoserine + Hydrogen sulfide ⇌ Acetate + H+ + hcys-L in the cytosol. METACH, no gene assigned.
- S-Adenosyl-L-homocysteine + H2O ⇌ Adenosine + hcys-L in the cytosol. AHC, no gene assigned.
- Adenosine + ATP C10H12N5O13P3 → ADP C10H12N5O10P2 + AMP + H+ in the cytosol. Adenosine kinase (EC 2.7.1.20, 2.7.1.74), no gene assigned.
- hcys-L + ser-L → cysth-L + H2O in the cytosol. Cystathionine beta synthase (EC 4.2.1.22), no gene assigned.
- cysth-L + H2O → 2-Oxobutanoate + cys-L + H+ + Ammonia in the cytosol. CTL, no gene assigned.
- 2-Oxobutanoate + H+ + Pyruvate → (S)-2-Aceto-2-hydroxybutanoate + CO2 in the cytosol. 2-aceto-2-hydroxybutanoate synthase (EC 2.2.1.6), no gene assigned.
- (S)-2-Aceto-2-hydroxybutanoate + H+ + Nicotinamide adenine dinucleotide phosphate - reduced ⇌ (R)-2,3-Dihydroxy-3-methylpentanoate + Nicotinamide adenine dinucleotide phosphate in the cytosol. Ketol-acid reductoisomerase (2-Acetolactate) (EC 1.1.1.86), no gene assigned.
- (R)-2,3-Dihydroxy-3-methylpentanoate → (S)-3-Methyl-2-oxopentanoate + H2O in the cytosol. Dihydroxy-acid dehydratase (2,3-dihydroxy-3-methylpentanoate) (EC 4.2.1.9), no gene assigned.
- 2-Oxoglutarate + ile-L ⇌ (S)-3-Methyl-2-oxopentanoate + glu-L in the cytosol. Isoleucine transaminase (EC 2.6.1.42), no gene assigned.
- (S)-3-Methyl-2-oxopentanoate + Coenzyme A + Nicotinamide adenine dinucleotide → 2-Methylbutanoyl-CoA + CO2 + Nicotinamide adenine dinucleotide - reduced in the cytosol. 2-oxoisovalerate dehydrogenase (acylating; 3-methyl-2-oxopentanoate) (EC 1.2.1, 1.2.1.25), no gene assigned.
- 2-Methylbutanoyl-CoA + 14 H+ + 5 Malonyl CoA + 10 Nicotinamide adenine dinucleotide phosphate - reduced → 5 CO2 + 6 Coenzyme A + Fatty acid (Anteiso-C15:0) + 4 H2O + 10 Nicotinamide adenine dinucleotide phosphate in the cytosol. B-ketoacyl synthetase (Anteiso-C15:0) (EC 2.3.1.41), no gene assigned.
- 0.0222841 Meso-2,6-Diaminoheptanedioate + 0.0177014 3-Phospho-D-glycerate + 0.021846 2-Oxoglutarate + 0.0222841 ala-D + 0.372353 ala-L + 0.201577 arg-L + 0.164274 asn-L + 0.164274 asp-L + 18.2188 ATP C10H12N5O13P3 + 0.000940527 Calcium + 0.0401292 CTP C9H12N3O14P3 + 0.0624098 cys-L + 0.020714 DATP C10H12N5O12P3 + 0.0207147 DCTP C9H12N3O13P3 + 0.0207147 DGTP C10H12N5O13P3 + 0.0207147 DTTP C10H13N2O14P3 + 0.001307 Fatty acid (Iso-C14:0) + 0.0623911 Fatty acid (Iso-C15:0) + 0.00273332 Fatty acid (Anteiso-C15:0) + 0.011171 Fatty acid (Iso-C17:1) + 0.191964 Glyceraldehyde 3-phosphate + 0.0265521 D-Glucose 6-phosphate + 0.179339 gln-L + 0.0222841 glu-D + 0.179339 glu-L + 0.4175 Glycine + 0.925926 Glycogen C6H10O5 + 0.0646526 GTP C10H12N5O14P3 + 13.0739 H2O + 0.225998 Hexadecanoate (n-C16:0) + 0.276897 Hexadecenoate (n-C16:1) + 0.0645619 his-L + 0.19799 ile-L + 0.221964 Potassium + 0.307028 leu-L + 0.233858 lys-L + 0.104734 met-L + 0.0319779 Magnesium + 0.0213912 myrt + 0.0177014 Nicotinamide adenine dinucleotide + 0.0566873 Nicotinamide adenine dinucleotide phosphate - reduced + 0.0613934 Ammonium + 0.0038623 Octadecanoate (n-C18:0) + 0.0231144 Octadecenoate (n-C18:1) + 0.0177014 Phosphoenolpyruvate + 0.126254 phe-L + 0.283818 Diphosphate + 0.150644 pro-L + 0.0177014 Alpha-D-Ribose 5-phosphate + 0.471859 ser-L + 0.172882 thr-L + 0.0387371 trp-L + 0.0939734 tyr-L + 0.0340851 UDP-N-acetyl-D-glucosamine + 0.0222841 UDP-N-acetylmuramate + 0.0118009 UDPglucose + 0.043314 UTP C9H11N2O15P3 + 0.288377 val-L → 18.1663 ADP C10H12N5O10P2 + 18.2052 H+ + 0.0177014 Nicotinamide adenine dinucleotide - reduced + 0.056687 Nicotinamide adenine dinucleotide phosphate + 18.2144 Phosphate in the cytosol. agg_GS13m, no gene assigned.
- Acetyl-CoA + glu-L → N-Acetyl-L-glutamate + Coenzyme A + H+ in the cytosol. N-acetylglutamate synthase (EC 2.3.1.1), no gene assigned.
- N-Acetyl-L-glutamate + ATP C10H12N5O13P3 → N-Acetyl-L-glutamyl 5-phosphate + ADP C10H12N5O10P2 in the cytosol. Acetylglutamate kinase (EC 2.7.2.8), no gene assigned.
- N-Acetyl-L-glutamate 5-semialdehyde + Nicotinamide adenine dinucleotide phosphate + Phosphate ⇌ N-Acetyl-L-glutamyl 5-phosphate + H+ + Nicotinamide adenine dinucleotide phosphate - reduced in the cytosol. N-acetyl-g-glutamyl-phosphate reductase (EC 1.2.1.38), no gene assigned.
- N2-Acetyl-L-ornithine + glu-L ⇌ N-Acetyl-L-glutamate + orn-L in the cytosol. Ornithine transacetylase (EC 2.3.1.35), no gene assigned.
- Carbamoyl phosphate + orn-L ⇌ citr-L + H+ + Phosphate in the cytosol. Ornithine carbamoyltransferase (EC 2.1.3.3), no gene assigned.
- asp-L + ATP C10H12N5O13P3 + citr-L → AMP + N(omega)-(L-Arginino)succinate + H+ + Diphosphate in the cytosol. Argininosuccinate synthase (EC 6.3.4.5), no gene assigned.
- N(omega)-(L-Arginino)succinate ⇌ arg-L + Fumarate in the cytosol. Argininosuccinate lyase (EC 4.3.2.1), no gene assigned.
- arg-L + H+ → Agmatine + CO2 in the cytosol. Arginine decarboxylase (EC 4.1.1.19), no gene assigned.
- Menaquinone 7 + Succinate ⇌ Fumarate + Menaquinol 7 in the cytosol. FRD5 (EC 1.3.99.1), no gene assigned.
- Fumarate + H2O ⇌ mal-L in the cytosol. Fumarase (EC 4.2.1.2), no gene assigned.
- H+ [extracellular space] + mal-L [extracellular space] ⇌ H+ [cytosol] + mal-L [cytosol]. MALt6, no gene assigned.
- mal-L + Nicotinamide adenine dinucleotide ⇌ H+ + Nicotinamide adenine dinucleotide - reduced + Oxaloacetate in the cytosol. Malate dehydrogenase (EC 1.1.1.299, 1.1.1.37), no gene assigned.
- 2-Oxoglutarate + asp-L ⇌ glu-L + Oxaloacetate in the cytosol. ASPTA1, no gene assigned.
- N2-Acetyl-L-ornithine + 2-Oxoglutarate ⇌ N-Acetyl-L-glutamate 5-semialdehyde + glu-L in the cytosol. Acetylornithine transaminase (EC 2.6.1.11), no gene assigned.
- 2-Oxoglutarate + ala-L ⇌ glu-L + Pyruvate in the cytosol. L-alanine transaminase (EC 2.6.1.2), no gene assigned.
- ATP C10H12N5O13P3 + Dihydropteroate + glu-L → ADP C10H12N5O10P2 + 7,8-Dihydrofolate + H+ + Phosphate in the cytosol. Dihydrofolate synthase (EC 6.3.2.12, 6.3.2.17), no gene assigned.
- 7,8-Dihydrofolate + Nicotinamide adenine dinucleotide phosphate ⇌ Folate + Nicotinamide adenine dinucleotide phosphate - reduced in the cytosol. DHFOR2, no gene assigned.
- Folate + H+ + 2 Nicotinamide adenine dinucleotide phosphate - reduced ⇌ 2 Nicotinamide adenine dinucleotide phosphate + 5,6,7,8-Tetrahydrofolate in the cytosol. DHFOR3, no gene assigned.
- 10-Formyltetrahydrofolate + 5-Amino-1-(5-Phospho-D-ribosyl)imidazole-4-carboxamide ⇌ 5-Formamido-1-(5-phospho-D-ribosyl)imidazole-4-carboxamide + 5,6,7,8-Tetrahydrofolate in the cytosol. Phosphoribosylaminoimidazolecarboxamide formyltransferase (EC 2.1.2.3), no gene assigned.
- H2O + IMP ⇌ 5-Formamido-1-(5-phospho-D-ribosyl)imidazole-4-carboxamide in the cytosol. IMP cyclohydrolase (EC 2.1.2.3, 3.5.4.10), no gene assigned.
- 7,8-Dihydrofolate + H+ + Nicotinamide adenine dinucleotide phosphate - reduced ⇌ Nicotinamide adenine dinucleotide phosphate + 5,6,7,8-Tetrahydrofolate in the cytosol. Dihydrofolate reductase (EC 1.5.1.3), no gene assigned.
- 10-Formyltetrahydrofolate + N1-(5-Phospho-D-ribosyl)glycinamide ⇌ N2-Formyl-N1-(5-phospho-D-ribosyl)glycinamide + H+ + 5,6,7,8-Tetrahydrofolate in the cytosol. Phosphoribosylglycinamide formyltransferase (EC 2.1.2.2), no gene assigned.
- ATP C10H12N5O13P3 + N2-Formyl-N1-(5-phospho-D-ribosyl)glycinamide + gln-L + H2O → ADP C10H12N5O10P2 + 2-(Formamido)-N1-(5-phospho-D-ribosyl)acetamidine + glu-L + 2 H+ + Phosphate in the cytosol. Phosphoribosylformylglycinamidine synthase (EC 6.3.5.3), no gene assigned.
- ATP C10H12N5O13P3 + 2-(Formamido)-N1-(5-phospho-D-ribosyl)acetamidine → ADP C10H12N5O10P2 + 5-amino-1-(5-phospho-D-ribosyl)imidazole + H+ + Phosphate in the cytosol. Phosphoribosylaminoimidazole synthase (EC 6.3.3.1), no gene assigned.
- 5-amino-1-(5-phospho-D-ribosyl)imidazole + H2O → 4-Amino-5-hydroxymethyl-2-methylpyrimidine + Glycolaldehyde + 0.5 O2 + Phosphate in the cytosol. 4 amino 5 hydroxymethyl 2 methylpyrimidine synthetase, no gene assigned.
- 4-Amino-5-hydroxymethyl-2-methylpyrimidine + ATP C10H12N5O13P3 → 4-Amino-2-methyl-5-phosphomethylpyrimidine + ADP C10H12N5O10P2 + H+ in the cytosol. Hydroxymethylpyrimidine kinase (ATP) (EC 2.7.1.49), no gene assigned.
- 4-Amino-2-methyl-5-phosphomethylpyrimidine + ATP C10H12N5O13P3 → 2-Methyl-4-amino-5-hydroxymethylpyrimidine diphosphate + ADP C10H12N5O10P2 in the cytosol. Phosphomethylpyrimidine kinase (EC 2.7.4.7), no gene assigned.
- 2-Methyl-4-amino-5-hydroxymethylpyrimidine diphosphate + 4-Methyl-5-(2-phosphoethyl)-thiazole + H+ → Diphosphate + Thiamin monophosphate in the cytosol. Thiamine-phosphate diphosphorylase (EC 2.5.1.3), no gene assigned.
- ATP C10H12N5O13P3 + Thiamin monophosphate → ADP C10H12N5O10P2 + Thiamine diphosphate in the cytosol. Thiamine-phosphate kinase (EC 2.7.4.16), no gene assigned.
- 2-Oxoglutarate + 2 H+ + Thiamine diphosphate → CO2 + Succinate semialdehyde-thiamin diphosphate anion in the cytosol. 2-oxoglutarate decarboxylase (EC 4.1.1.71), no gene assigned.
- Isochorismate + Succinate semialdehyde-thiamin diphosphate anion → 2-Succinyl-6-hydroxy-2,4-cyclohexadiene-1-carboxylate + H+ + Pyruvate + Thiamine diphosphate in the cytosol. 2-succinyl-6-hydroxy-2,4-cyclohexadiene 1-carboxylate synthase, no gene assigned.
- 2-Succinyl-6-hydroxy-2,4-cyclohexadiene-1-carboxylate → H2O + O-Succinylbenzoate in the cytosol. O-succinylbenzoate-CoA synthase (EC 4.2.1.113), no gene assigned.
- ATP C10H12N5O13P3 + Coenzyme A + O-Succinylbenzoate → AMP + Diphosphate + O-Succinylbenzoyl-CoA in the cytosol. O-succinylbenzoate-CoA ligase (EC 6.2.1.26), no gene assigned.
- O-Succinylbenzoyl-CoA → Coenzyme A + 1,4-Dihydroxy-2-naphthoate in the cytosol. Naphthoate synthase (EC 4.1.3.36), no gene assigned.
- 1,4-Dihydroxy-2-naphthoate + Nicotinamide adenine dinucleotide + All-trans-Octaprenyl diphosphate → 2-Demethylmenaquinone 8 + CO2 + Nicotinamide adenine dinucleotide - reduced + Diphosphate in the cytosol. 1,4-dihydroxy-2-naphthoate octaprenyltransferase, no gene assigned.
- 2-Demethylmenaquinone 8 + S-Adenosyl-L-methionine → S-Adenosyl-L-homocysteine + H+ + Menaquinone 8 in the cytosol. S-adenosylmethione:2-demethylmenaquinone methyltransferase, no gene assigned.
- S-Adenosyl-L-homocysteine + H2O → Adenine + S-Ribosyl-L-homocysteine in the cytosol. S-adenosylhomocysteine nucleosidase (EC 3.2.2.9), no gene assigned.
- Adenine + 5-Phospho-alpha-D-ribose 1-diphosphate → AMP + Diphosphate in the cytosol. Adenine phosphoribosyltransferase (EC 2.4.2.7, 2.4.2.8), no gene assigned.
- H+ + 2 Pyruvate → (S)-2-Acetolactate + CO2 in the cytosol. Acetolactate synthase (EC 2.2.1.6), no gene assigned.
- (R)-2,3-Dihydroxy-3-methylbutanoate + Nicotinamide adenine dinucleotide phosphate ⇌ (S)-2-Acetolactate + H+ + Nicotinamide adenine dinucleotide phosphate - reduced in the cytosol. Ketol-acid reductoisomerase (2,3-dihydroxy-3-methylbutanoate) (EC 1.1.1.383, 1.1.1.86), no gene assigned.
- L-Aspartate 4-semialdehyde + Pyruvate → 2,3-Dihydrodipicolinate + 2 H2O + H+ in the cytosol. Dihydrodipicolinate synthase, no gene assigned.
- 2,3-Dihydrodipicolinate + H+ + Nicotinamide adenine dinucleotide phosphate - reduced → Nicotinamide adenine dinucleotide phosphate + 2,3,4,5-Tetrahydrodipicolinate in the cytosol. Dihydrodipicolinate reductase (NADPH) (EC 1.3.1.26), no gene assigned.
- Acetyl-CoA + H2O + 2,3,4,5-Tetrahydrodipicolinate ⇌ N Acetyl L 2 amino 6 oxopimelate C9H11NO6 + Coenzyme A in the cytosol. APAT, no gene assigned.
- H2O + Succinyl-CoA + 2,3,4,5-Tetrahydrodipicolinate → Coenzyme A + N-Succinyl-2-L-amino-6-oxoheptanedioate in the cytosol. Tetrahydrodipicolinate succinylase (EC 2.3.1.117), no gene assigned.
- 2-Oxoglutarate + N-Succinyl-LL-2,6-diaminoheptanedioate ⇌ glu-L + N-Succinyl-2-L-amino-6-oxoheptanedioate in the cytosol. Succinyldiaminopimelate transaminase (EC 2.6.1.17), no gene assigned.
- ATP C10H12N5O13P3 + glu-L + Ammonium → ADP C10H12N5O10P2 + gln-L + H+ + Phosphate in the cytosol. Glutamine synthetase (EC 6.3.1.2), no gene assigned.
- Adenosyl cobyrinate diamide + 4 ATP C10H12N5O13P3 + 4 gln-L + 4 H2O → Adenosyl-cobyric acid + 4 ADP C10H12N5O10P2 + 4 glu-L + 4 H+ + 4 Phosphate in the cytosol. ADCOBHEXS, no gene assigned.
- 1ap2ol + Adenosyl-cobyric acid → adcoba + H2O in the cytosol. ADCOBAS, no gene assigned.
- adcoba + ATP C10H12N5O13P3 → adcobap + ADP C10H12N5O10P2 + H+ in the cytosol. ADCOBAK, no gene assigned.
- adcobap + GTP C10H12N5O14P3 + H+ → adgcoba + Diphosphate in the cytosol. Adenosyl cobinamide phosphate guanyltransferase (EC 2.7.7.62), no gene assigned.
- adgcoba + 0.5 H+ + 0.5 Nicotinamide adenine dinucleotide + N1-(alpha-D-ribosyl)-5,6-dimethylbenzimidazole → cobamcoa + GMP + 0.5 Nicotinamide adenine dinucleotide - reduced in the cytosol. Adenosylcobalamin 5'-phosphate synthase (EC 2.7.8.26), no gene assigned.
- cobamcoa + Phosphate + Diphosphate ⇌ ATP C10H12N5O13P3 + Cob(I)alamin + 0.5 Hydrogen peroxide + H+ in the cytosol. COBAT, no gene assigned.
- ATP C10H12N5O13P3 + GMP ⇌ ADP C10H12N5O10P2 + GDP C10H12N5O11P2 in the cytosol. Guanylate kinase (GMP:ATP) (EC 2.7.4.8), no gene assigned.
- ATP C10H12N5O13P3 + glu-L → ADP C10H12N5O10P2 + L-Glutamate 5-phosphate in the cytosol. Glutamate 5-kinase (EC 2.7.2.11), no gene assigned.
- L-Glutamate 5-phosphate + H+ + Nicotinamide adenine dinucleotide phosphate - reduced → L-Glutamate 5-semialdehyde + Nicotinamide adenine dinucleotide phosphate + Phosphate in the cytosol. Glutamate-5-semialdehyde dehydrogenase (EC 1.2.1.41), no gene assigned.
- L-Glutamate 5-semialdehyde ⇌ 1-Pyrroline-5-carboxylate + H2O + H+ in the cytosol. L-glutamate 5-semialdehyde dehydratase (spontaneous), no gene assigned.
- 1-Pyrroline-5-carboxylate + 2 H2O + Nicotinamide adenine dinucleotide → glu-L + H+ + Nicotinamide adenine dinucleotide - reduced in the cytosol. 1-pyrroline-5-carboxylate dehydrogenase (EC 1.2.1.88, 1.5.1.12), no gene assigned.
- glu-D ⇌ glu-L in the cytosol. Glutamate racemase (EC 5.1.1.3), no gene assigned.
- 2-Oxoglutarate + fdxr-4:2_c + gln-L + 2 H+ ⇌ fdxo-4:2_c + 2 glu-L in the cytosol. Glutamate synthase (Ferredoxin), no gene assigned.
- CO + fdxo-4:2_c + H2O → CO2 + fdxr-4:2_c + 2 H+ in the cytosol. CODH, no gene assigned.
- fdxr-4:2_c + H+ + Nicotinamide adenine dinucleotide phosphate → fdxo-4:2_c + Nicotinamide adenine dinucleotide phosphate - reduced in the cytosol. FNOR, no gene assigned.
- 2 S-Adenosyl-L-methionine + Coproporphyrinogen III + 2 fdxo-4:2_c + 2 Nicotinamide adenine dinucleotide phosphate - reduced → 2 CO2 + 2 dad-5 + 2 fdxr-4:2_c + 2 H+ + 2 met-L + 2 Nicotinamide adenine dinucleotide phosphate + Protoporphyrinogen IX in the cytosol. CPPPGOAN, no gene assigned.
- 8 ATP C10H12N5O13P3 + 4 fdxr-4:2_c + 8 H2O + 2 H+ + Nitrogen → 8 ADP C10H12N5O10P2 + 4 fdxo-4:2_c + Hydrogen + 2 Ammonium + 8 Phosphate in the cytosol. NIT2, no gene assigned.
- 2-Oxoglutarate + Coenzyme A + fdxo-4:2_c → CO2 + fdxr-4:2_c + H+ + Succinyl-CoA in the cytosol. OOR, no gene assigned.
- Coenzyme A + fdxo-4:2_c + Pyruvate ⇌ Acetyl-CoA + CO2 + fdxr-4:2_c + H+ in the cytosol. Pyruvate synthase, no gene assigned.
- Acetyl-CoA + ATP C10H12N5O13P3 + Bicarbonate → ADP C10H12N5O10P2 + H+ + Malonyl CoA + Phosphate in the cytosol. Acetyl-CoA carboxylase (EC 6.4.1.2), no gene assigned.
- 14 H+ + Isobutyryl-CoA + 5 Malonyl CoA + 10 Nicotinamide adenine dinucleotide phosphate - reduced → 5 CO2 + 6 Coenzyme A + Fatty acid (Iso-C14:0) + 4 H2O + 10 Nicotinamide adenine dinucleotide phosphate in the cytosol. B-ketoacyl synthetase (Iso-C14:0) (EC 2.3.1.41), no gene assigned.
- Acetyl-CoA + 22 H+ + 8 Malonyl CoA + 15 Nicotinamide adenine dinucleotide phosphate - reduced → 8 CO2 + 9 Coenzyme A + 7 H2O + 15 Nicotinamide adenine dinucleotide phosphate + Octadecenoate (n-C18:1) in the cytosol. B-ketoacyl synthetase (n-C18:1), no gene assigned.
- 14 H+ + Isovaleryl-CoA + 5 Malonyl CoA + 10 Nicotinamide adenine dinucleotide phosphate - reduced → 5 CO2 + 6 Coenzyme A + Fatty acid (Iso-C15:0) + 4 H2O + 10 Nicotinamide adenine dinucleotide phosphate in the cytosol. B-ketoacyl synthetase (Iso-C15:0) (EC 2.3.1.41), no gene assigned.
- Acetyl-CoA + 19 H+ + 7 Malonyl CoA + 13 Nicotinamide adenine dinucleotide phosphate - reduced → 7 CO2 + 8 Coenzyme A + 6 H2O + Hexadecenoate (n-C16:1) + 13 Nicotinamide adenine dinucleotide phosphate in the cytosol. B-ketoacyl synthetase (n-C16:1), no gene assigned.
- 16 H+ + Isovaleryl-CoA + 6 Malonyl CoA + 11 Nicotinamide adenine dinucleotide phosphate - reduced → 6 CO2 + 7 Coenzyme A + Fatty acid (Iso-C17:1) + 5 H2O + 11 Nicotinamide adenine dinucleotide phosphate in the cytosol. B-ketoacyl synthetase (Iso-C17:1) (EC 2.3.1.41), no gene assigned.
- Acetyl-CoA + H2O + Oxaloacetate → Citrate + Coenzyme A + H+ in the cytosol. Citrate synthase (EC 2.3.3.1, 2.3.3.16, 2.3.3.3), no gene assigned.
- Citrate ⇌ Isocitrate in the cytosol. Aconitate hydratase (EC 4.2.1.3), no gene assigned.
- Isocitrate + Nicotinamide adenine dinucleotide phosphate ⇌ 2-Oxoglutarate + CO2 + Nicotinamide adenine dinucleotide phosphate - reduced in the cytosol. ICDHy, no gene assigned.
- 2-Oxoglutarate + Coenzyme A + Nicotinamide adenine dinucleotide → CO2 + Nicotinamide adenine dinucleotide - reduced + Succinyl-CoA in the cytosol. AKGD, no gene assigned.
- 2-Oxoglutarate + H+ + Nicotinamide adenine dinucleotide - reduced + Ammonium → glu-L + H2O + Nicotinamide adenine dinucleotide in the cytosol. GLUDx, no gene assigned.
- ATP C10H12N5O13P3 + glu-L + TRNA (Glu) → AMP + L-Glutamyl-tRNA(Glu) + H+ + Diphosphate in the cytosol. Glutamyl-tRNA synthetase (EC 6.1.1, 6.1.1.17, 6.1.1.24), no gene assigned.
- L-Glutamyl-tRNA(Glu) + 2 H+ + Nicotinamide adenine dinucleotide phosphate - reduced → L-Glutamate 1-semialdehyde + Nicotinamide adenine dinucleotide phosphate + TRNA (Glu) in the cytosol. Glutamyl-tRNA reductase (EC 1.2.1.70), no gene assigned.
- L-Glutamate 1-semialdehyde ⇌ 5-Amino-4-oxopentanoate in the cytosol. Glutamate-1-semialdehyde aminotransferase (EC 5.4.3.8), no gene assigned.
- 2 5-Amino-4-oxopentanoate → 2 H2O + H+ + Porphobilinogen in the cytosol. Porphobilinogen synthase (EC 4.2.1.24), no gene assigned.
- H2O + 4 Porphobilinogen → Hydroxymethylbilane + 4 Ammonium in the cytosol. Hydroxymethylbilane synthase (EC 2.5.1.61, 4.3.1.8), no gene assigned.
- Hydroxymethylbilane → H2O + Uroporphyrinogen III in the cytosol. Uroporphyrinogen-III synthase (EC 4.2.1.75), no gene assigned.
- 2 S-Adenosyl-L-methionine + Uroporphyrinogen III → 2 S-Adenosyl-L-homocysteine + H+ + Dihydrosirohydrochlorin C42H40N4O16 in the cytosol. Uroporphyrinogen methyltransferase (EC 2.1.1.107), no gene assigned.
- S-Adenosyl-L-methionine + Dihydrosirohydrochlorin C42H40N4O16 → S-Adenosyl-L-homocysteine + H+ + Precorrin 3 A in the cytosol. Precorrin-2 C20-methyltransferase (EC 2.1.1.130), no gene assigned.
- H+ + 0.5 O2 + Precorrin 3 A → Precorrin 3B in the cytosol. PC3BS, no gene assigned.
- S-Adenosyl-L-methionine + Precorrin 3B → S-Adenosyl-L-homocysteine + 3 H+ + Precorrin 4 in the cytosol. Precorrin-3B C17-methyltransferase (EC 2.1.1.131), no gene assigned.
- S-Adenosyl-L-methionine + Precorrin 4 → S-Adenosyl-L-homocysteine + H+ + Precorrin 5 in the cytosol. Precorrin-4 C11-methyltransferase (EC 2.1.1.133), no gene assigned.
- S-Adenosyl-L-methionine + H2O + Precorrin 5 → Acetate + S-Adenosyl-L-homocysteine + H+ + Precorrin 6A in the cytosol. PRE6AS, no gene assigned.
- H+ + Nicotinamide adenine dinucleotide phosphate - reduced + Precorrin 6A → Nicotinamide adenine dinucleotide phosphate + Precorrin 6B in the cytosol. Precorrin-6A reductase (EC 1.3.1.54), no gene assigned.
- 2 S-Adenosyl-L-methionine + Precorrin 6B → 2 S-Adenosyl-L-homocysteine + CO2 + 2 H+ + Precorrin 8 in the cytosol. Precorrin-6Y C5,15-methyltransferase (decarboxylating) (EC 2.1.1.132), no gene assigned.
- H+ + Precorrin 8 → Hydrogenobyrinate in the cytosol. Precorrin-8X methylmutase (EC 5.4.99.61), no gene assigned.
- 2 ATP C10H12N5O13P3 + 2 gln-L + H2O + Hydrogenobyrinate → 2 ADP C10H12N5O10P2 + 2 glu-L + H+ + Hydrogenobyrinate a,c diamide + Diphosphate in the cytosol. HGBAMS, no gene assigned.
- glu-L + 3-(Imidazol-4-yl)-2-oxopropyl phosphate → 2-Oxoglutarate + H+ + L-Histidinol phosphate in the cytosol. Histidinol-phosphate transaminase (EC 2.6.1.9), no gene assigned.
- 2-Oxoglutarate + H+ + Nicotinamide adenine dinucleotide phosphate - reduced + Ammonium → glu-L + H2O + Nicotinamide adenine dinucleotide phosphate in the cytosol. Glutamate dehydrogenase (NADP) (EC 1.4.1.13, 1.4.1.3, 1.4.1.4), no gene assigned.
- 2-Oxoglutarate + leu-L ⇌ 4-Methyl-2-oxopentanoate + glu-L in the cytosol. Leucine transaminase (EC 2.6.1.42, 2.6.1.6, 2.6.1.67), no gene assigned.
- 4-Methyl-2-oxopentanoate + Coenzyme A + Nicotinamide adenine dinucleotide ⇌ CO2 + Isovaleryl-CoA + Nicotinamide adenine dinucleotide - reduced in the cytosol. OIVD1, no gene assigned.
- 2-Oxoglutarate + phe-L ⇌ glu-L + Phenylpyruvate in the cytosol. Phenylalanine transaminase (EC 2.6.1.1, 2.6.1.5, 2.6.1.57), no gene assigned.
- 3-Phosphohydroxypyruvate + glu-L → 2-Oxoglutarate + pser-L in the cytosol. Phosphoserine transaminase (EC 2.6.1.52), no gene assigned.
- 2-Oxoglutarate + gln-L + H+ + Nicotinamide adenine dinucleotide phosphate - reduced → 2 glu-L + Nicotinamide adenine dinucleotide phosphate in the cytosol. Glutamate synthase (NADPH) (EC 1.4.1.13), no gene assigned.
- 2-Oxoglutarate + tyr-L ⇌ 3-(4-Hydroxyphenyl)pyruvate + glu-L in the cytosol. Tyrosine transaminase (EC 2.6.1.1, 2.6.1.5, 2.6.1.57), no gene assigned.
- 2-Oxoglutarate + val-L ⇌ 3-Methyl-2-oxobutanoate + glu-L in the cytosol. Valine transaminase (EC 2.6.1.42, 2.6.1.6), no gene assigned.
- 3-Methyl-2-oxobutanoate + Acetyl-CoA + H2O → 3-Carboxy-3-hydroxy-4-methylpentanoate + Coenzyme A + H+ in the cytosol. 2-isopropylmalate synthase (EC 2.3.3.13), no gene assigned.
- 2-Isopropylmaleate + H2O ⇌ 3-Carboxy-3-hydroxy-4-methylpentanoate in the cytosol. 2-isopropylmalate hydratase (EC 4.2.1.33), no gene assigned.

Subsystem: [array([], dtype='<U1')]